AGORA2 Enterococcus faecalis Fly 2: Glutamate metabolism
Organism: Enterococcus faecalis Fly 2
7 reactions and 8 genes.

1. glutamate racemase, EC 5.1.1.3
   D-Glutamate <=> L-glutamate  (cytosol)
   Genes: 1169303.3.948.peg
   MetaNetX MNXR31606

2. L-Alanine Transaminase, EC 2.6.1.2
   2-Oxoglutarate + L-alanine <=> L-glutamate + Pyruvate  (cytosol)
   Genes: 1169303.3.1140.peg
   Rhea 19456; KEGG R00258; MetaNetX MNXR95698

3. Glutamine Synthetase, EC 6.3.1.2
   ATP + L-glutamate + Ammonium => ADP + L-glutamine + H+ + phosphate  (cytosol)
   Genes: 1169303.3.1725_18.peg
   Rhea 16172; KEGG R00253; MetaNetX MNXR100024

4. L-Glutamate:NADP+ oxidoreductase (transaminating), EC 1.4.1.13
   2 L-glutamate + NADP+ <=> 2-Oxoglutarate + L-glutamine + H+ + NADPH  (cytosol)
   Genes: (WOC_RS13120 or WOC_RS13220) and unknown gene
   MetaNetX MNXR31609

5. glutamate dehydrogenase (NADP), EC 1.4.1.4
   L-glutamate + H2O + NADP+ <=> 2-Oxoglutarate + H+ + NADPH + Ammonium  (cytosol)
   Genes: 1169303.3.1230_8.peg
   MetaNetX MNXR82980

6. glutamate synthase (NADH2), EC 1.4.1.13
   2-Oxoglutarate + L-glutamine + H+ + NADH => 2 L-glutamate + NAD+  (cytosol)
   Genes: 1169303.3.1971_2.peg or 1169303.3.1992_2.peg
   MetaNetX MNXR31608

7. 1-pyrroline-5-carboxylate dehydrogenase, EC 1.5.1.12
   1-Pyrroline-5-carboxylate + 2 H2O + NAD+ => L-glutamate + H+ + NADH  (cytosol)
   MetaNetX MNXR69619

Genes: 1169303.3.1140.peg, 1169303.3.1725_18.peg, 1169303.3.1230_8.peg, WOC_RS13120, WOC_RS13220, 1169303.3.948.peg, 1169303.3.1971_2.peg, 1169303.3.1992_2.peg